A KEGG organism pathway
Organism: Myxococcus stipitatus (Prokaryotes > Bacteria > Myxococcota > Myxococcus)
Derived from the reference map by orthology, which does not show that the pathway is active here.
Only part of this genome's gene assignments is listed here.

Reaction sequence 1
1) ADP => dADP. dADP + Thioredoxin disulfide + H2O <=> Thioredoxin + ADP (R02017, EC 1.17.4.1). Catalysed by ribonucleoside-diphosphate reductase alpha chain: MYSTI_03397, MYSTI_05549; ribonucleoside-diphosphate reductase beta chain: MYSTI_05550.
2) dADP <=> dATP. ATP + dADP <=> ADP + dATP (R01137, EC 2.7.4.6). Catalysed by nucleoside-diphosphate kinase: MYSTI_04430.
3) New starting compound: GDP => dGDP. dGDP + Thioredoxin disulfide + H2O <=> GDP + Thioredoxin (R02019, EC 1.17.4.1). Catalysed by ribonucleoside-diphosphate reductase alpha chain: MYSTI_03397, MYSTI_05549; ribonucleoside-diphosphate reductase beta chain: MYSTI_05550.
4) dGDP <=> dGTP. ATP + dGDP <=> ADP + dGTP (R01857, EC 2.7.4.6). Catalysed by nucleoside-diphosphate kinase: MYSTI_04430.
5) New starting compound: CDP => dCDP. dCDP + Thioredoxin disulfide + H2O <=> Thioredoxin + CDP (R02024, EC 1.17.4.1). Catalysed by ribonucleoside-diphosphate reductase alpha chain: MYSTI_03397, MYSTI_05549; ribonucleoside-diphosphate reductase beta chain: MYSTI_05550.
6) dCDP <=> dCTP. ATP + dCDP <=> ADP + dCTP (R02326, EC 2.7.4.6). Catalysed by nucleoside-diphosphate kinase: MYSTI_04430.
7) New starting compound: UDP <=> dUDP. dUDP + Thioredoxin disulfide + H2O <=> Thioredoxin + UDP (R02018, EC 1.17.4.1). Catalysed by ribonucleoside-diphosphate reductase alpha chain: MYSTI_03397, MYSTI_05549; ribonucleoside-diphosphate reductase beta chain: MYSTI_05550.
8) dUDP <=> dUTP. ATP + dUDP <=> ADP + dUTP (R02331, EC 2.7.4.6). Catalysed by nucleoside-diphosphate kinase: MYSTI_04430.

Reaction sequence 2 (genes listed for only part of it)
1) UDP <=> dUDP. Reaction R02018 (MYSTI_03397, MYSTI_05549, MYSTI_05550), as in step 7 of reaction sequence 1.
2) dUDP <=> dUTP. Reaction R02331 (MYSTI_04430), as in step 8 of reaction sequence 1.
3) dUTP => dUMP. dUTP + H2O <=> dUMP + Diphosphate (R02100, EC 3.6.1.23). Catalysed by dUTP diphosphatase: MYSTI_02371.
4) dUMP => dTMP. Reaction R02101 or R06613.
5) dTMP => dTDP. ATP + dTMP <=> ADP + dTDP (R02094, EC 2.7.4.9). Catalysed by dTMP kinase: MYSTI_02973.
6) dTDP <=> dTTP. ATP + dTDP <=> ADP + dTTP (R02093, EC 2.7.4.6). Catalysed by nucleoside-diphosphate kinase: MYSTI_04430.

Reaction sequence 3 (genes listed for only part of it)
1) IMP => Xanthosine 5'-phosphate. Reaction R01130.
2) Xanthosine 5'-phosphate => GMP. ATP + Xanthosine 5'-phosphate + Ammonia <=> AMP + Diphosphate + GMP (R01230, EC 6.3.5.2). Catalysed by GMP synthase (glutamine-hydrolysing): MYSTI_04084, MYSTI_04144. Alternatively: ATP + Xanthosine 5'-phosphate + L-Glutamine + H2O <=> AMP + Diphosphate + GMP + L-Glutamate (R01231, EC 6.3.5.2). Catalysed by GMP synthase (glutamine-hydrolysing): MYSTI_04084, MYSTI_04144.
3) GMP <=> GDP. ATP + GMP <=> ADP + GDP (R00332, EC 2.7.4.8). Catalysed by guanylate kinase: MYSTI_05162.
4) GDP <=> GTP. ATP + GDP <=> ADP + GTP (R00330, EC 2.7.4.6). Catalysed by nucleoside-diphosphate kinase: MYSTI_04430.

Reaction sequence 4 (genes listed for only part of it)
1) UMP <=> UDP. Reaction R00158.
2) UDP <=> UTP. ATP + UDP <=> ADP + UTP (R00156, EC 2.7.4.6). Catalysed by nucleoside-diphosphate kinase: MYSTI_04430.
3) UTP => CTP. ATP + UTP + Ammonia <=> ADP + Orthophosphate + CTP (R00571, EC 6.3.4.2). Catalysed by CTP synthase: MYSTI_01138. Alternatively: ATP + UTP + L-Glutamine + H2O <=> ADP + Orthophosphate + CTP + L-Glutamate (R00573, EC 6.3.4.2). Catalysed by CTP synthase: MYSTI_01138.
4) CTP <=> CDP. ATP + CDP <=> ADP + CTP (R00570, EC 2.7.4.6). Catalysed by nucleoside-diphosphate kinase: MYSTI_04430.

Reaction sequence 5 (genes listed for only part of it)
1) AMP => IMP. Reaction R00181.
2) IMP => Inosine. IMP + H2O <=> Inosine + Orthophosphate (R01126, EC 3.1.3.5). Catalysed by 5'-nucleotidase / UDP-sugar diphosphatase: MYSTI_04866.
3) From the substrate of step 1: AMP => Adenosine. AMP + H2O <=> Adenosine + Orthophosphate (R00183, EC 3.1.3.5). Catalysed by 5'-nucleotidase / UDP-sugar diphosphatase: MYSTI_04866.
4) Adenosine => Inosine. Adenosine + H2O <=> Inosine + Ammonia (R01560, EC 3.5.4.4). Catalysed by purine-nucleoside/S-methyl-5'-thioadenosine phosphorylase / adenosine deaminase: MYSTI_03457.
5) Inosine <=> Hypoxanthine. Inosine + Orthophosphate <=> Hypoxanthine + alpha-D-Ribose 1-phosphate (R01863, EC 2.4.2.1). Catalysed by purine-nucleoside/S-methyl-5'-thioadenosine phosphorylase / adenosine deaminase: MYSTI_03457.
6) Hypoxanthine => Xanthine. Reaction R01768 or R01769.
7) Xanthine => Urate. Reaction R02103 or R02107.

Reaction sequence 6 (genes listed for only part of it)
1) GMP => Guanosine. GMP + H2O <=> Guanosine + Orthophosphate (R01227, EC 3.1.3.5). Catalysed by 5'-nucleotidase / UDP-sugar diphosphatase: MYSTI_04866.
2) Guanosine <=> Guanine. Guanosine + Orthophosphate <=> Guanine + alpha-D-Ribose 1-phosphate (R02147, EC 2.4.2.1). Catalysed by purine-nucleoside/S-methyl-5'-thioadenosine phosphorylase / adenosine deaminase: MYSTI_03457.
3) Guanine => Xanthine. Reaction R01676.
4) Xanthine => Urate. Reaction R02103 or R02107.

Further reactions
ADP <=> ATP. ATP + NDP <=> ADP + Nucleoside triphosphate (R00331, EC 2.7.4.6). Catalysed by nucleoside-diphosphate kinase: MYSTI_04430.
dGMP => Deoxyguanosine. dGMP + H2O <=> Deoxyguanosine + Orthophosphate (R01968, EC 3.1.3.5). Catalysed by 5'-nucleotidase / UDP-sugar diphosphatase: MYSTI_04866.
dGMP <=> dGDP. ATP + dGMP <=> ADP + dGDP (R02090, EC 2.7.4.8). Catalysed by guanylate kinase: MYSTI_05162.
Uracil => UMP. UMP + Diphosphate <=> Uracil + 5-Phospho-alpha-D-ribose 1-diphosphate (R00966, EC 2.4.2.9). Catalysed by uracil phosphoribosyltransferase: MYSTI_00099, MYSTI_05557.
UMP => Uridine. UMP + H2O <=> Uridine + Orthophosphate (R00963, EC 3.1.3.5). Catalysed by 5'-nucleotidase / UDP-sugar diphosphatase: MYSTI_04866.
CMP => Cytidine. CMP + H2O <=> Cytidine + Orthophosphate (R00511, EC 3.1.3.5). Catalysed by 5'-nucleotidase / UDP-sugar diphosphatase: MYSTI_04866.
Cytidine => Uridine. Cytidine + H2O <=> Uridine + Ammonia (R01878, EC 3.5.4.5). Catalysed by cytidine deaminase: MYSTI_06296.
dUMP => dUDP. ATP + dUMP <=> ADP + dUDP (R02098, EC 2.7.4.9). Catalysed by dTMP kinase: MYSTI_02973.
dUMP => Deoxyuridine. dUMP + H2O <=> Deoxyuridine + Orthophosphate (R02102, EC 3.1.3.5). Catalysed by 5'-nucleotidase / UDP-sugar diphosphatase: MYSTI_04866.
Deoxyuridine => dUMP. ATP + Deoxyuridine <=> ADP + dUMP (R02099, EC 2.7.1.21). Catalysed by thymidine kinase: MYSTI_05558.
dCMP => Deoxycytidine. dCMP + H2O <=> Deoxycytidine + Orthophosphate (R01664, EC 3.1.3.5). Catalysed by 5'-nucleotidase / UDP-sugar diphosphatase: MYSTI_04866.
Deoxycytidine => Deoxyuridine. Deoxycytidine + H2O <=> Deoxyuridine + Ammonia (R02485, EC 3.5.4.5). Catalysed by cytidine deaminase: MYSTI_06296.
dTMP => Thymidine. dTMP + H2O <=> Thymidine + Orthophosphate (R01569, EC 3.1.3.5). Catalysed by 5'-nucleotidase / UDP-sugar diphosphatase: MYSTI_04866.
Thymidine => dTMP. ATP + Thymidine <=> ADP + dTMP (R01567, EC 2.7.1.21). Catalysed by thymidine kinase: MYSTI_05558.
Adenosine <=> Adenine. Adenosine + Orthophosphate <=> Adenine + alpha-D-Ribose 1-phosphate (R01561, EC 2.4.2.1). Catalysed by purine-nucleoside/S-methyl-5'-thioadenosine phosphorylase / adenosine deaminase: MYSTI_03457.
Xanthosine 5'-phosphate => Xanthosine. Xanthosine 5'-phosphate + H2O <=> Xanthosine + Orthophosphate (R02719, EC 3.1.3.5). Catalysed by 5'-nucleotidase / UDP-sugar diphosphatase: MYSTI_04866.
dIDP <=> dITP. ATP + dIDP <=> ADP + dITP (R03530, EC 2.7.4.6). Catalysed by nucleoside-diphosphate kinase: MYSTI_04430.
2'-Deoxyinosine 5'-phosphate => Deoxyinosine. 2'-Deoxyinosine 5'-phosphate + H2O <=> Deoxyinosine + Orthophosphate (R12958, EC 3.1.3.5). Catalysed by 5'-nucleotidase / UDP-sugar diphosphatase: MYSTI_04866.
IDP <=> ITP. ATP + IDP <=> ADP + ITP (R00722, EC 2.7.4.6). Catalysed by nucleoside-diphosphate kinase: MYSTI_04430.
dAMP => Deoxyadenosine. dAMP + H2O <=> Deoxyadenosine + Orthophosphate (R02088, EC 3.1.3.5). Catalysed by 5'-nucleotidase / UDP-sugar diphosphatase: MYSTI_04866.

Name of this pathway: Nucleotide metabolism - Myxococcus stipitatus
KEGG pathway msd01232
Class: Pathway map

Modules complete in this genome
Adenine ribonucleotide biosynthesis, IMP => ADP,ATP (M00049)
Deoxyribonucleotide biosynthesis, ADP/GDP/CDP/UDP => dATP/dGTP/dCTP/dUTP (M00053)
Pyrimidine deoxyribonucleotide biosynthesis, UDP => dTTP (M00938)
